A KEGG organism pathway
Organism: Xanthomonas oryzae pv. oryzae KACC 10331 (Prokaryotes > Bacteria > other Gammaproteobacteria > Xanthomonas)
Derived from the reference map by orthology, which does not show that the pathway is active here.

Reactions:
  di-trans,poly-cis-Undecaprenyl diphosphate => di-trans,poly-cis-Undecaprenyl phosphate. di-trans,poly-cis-Undecaprenyl diphosphate + H2O <=> di-trans,poly-cis-Undecaprenyl phosphate + Orthophosphate (R05627, EC 3.6.1.27). Catalysed by undecaprenyl-diphosphatase: bacA (XOO4489); undecaprenyl-diphosphatase: PgpB (XOO3671).

This pathway is Teichoic acid biosynthesis - Xanthomonas oryzae pv. oryzae KACC 10331.
KEGG pathway xoo00552
Class: Metabolism > Glycan biosynthesis and metabolism
